Chlorocyclohexane and chlorobenzene degradation in Cyanothece sp. (strain ATCC 51142)
Subsystem of Path2Models BMID000000140789, a genome-scale metabolic model of Cyanothece sp. (strain ATCC 51142). It holds 7 reactions and 3 genes.
The model assigns no subsystems; reactions are grouped by the KEGG pathway of their KEGG reaction, so a group may be only a fragment of its pathway. Arrows are two-way because the pipeline did not curate directions.

1. 4-carboxymethylenebut-2-en-4-olide lactonohydrolase (MNXR60298_i), EC 3.1.1.45
   H2O + trans-dienelactone <=> H(+) + maleylacetate  (intracellular)
   Genes: cce_1445 or cce_3136

2. 4-Carboxymethylenebut-2-en-4-olide lactonohydrolase (MNXR10798_i), EC 3.1.1.45
   H2O + 4-carboxylatomethylenebut-2-en-4-olide <=> H(+) + maleylacetate  (intracellular)
   Genes: cce_1445 or cce_3136

3. Chloroacetic acid halidohydrolase (MNXR9912_i), EC 3.8.1.10, 3.8.1.2, 3.8.1.3, 3.8.1.9
   H(+) + glycolate + Cl(-) <=> chloroacetate + H2O  (intracellular)
   Genes: cce_0529

4. 4-carboxymethylenebut-2-en-4-olide lactonohydrolase (MNXR60296_i), EC 3.1.1.45
   H2O + 2,5-dichloro-trans-dienelactone <=> H(+) + 2,5-dichloro-4-oxohex-2-enedioate(2-)  (intracellular)
   Genes: cce_1445 or cce_3136

5. R05511 (MNXR16163_i), EC 3.1.1.45
   H2O + cis-2-chloro-4-carboxylatomethylenebut-2-en-1,4-olide <=> H(+) + 2-chloromaleylacetate  (intracellular)
   Genes: cce_1445 or cce_3136

6. Protoanemonin lactonohydrolase (MNXR41907_i), EC 3.1.1.45
   H2O + protoanemonin <=> H(+) + cis-Acetylacrylate  (intracellular)
   Genes: cce_1445 or cce_3136

7. 2,3,5-trichlorodienelactone lactonohydrolase (MNXR61046_i), EC 3.1.1.45
   H2O + 2,3,5-Trichlorodienelactone <=> H(+) + 2,3,5-trichloromaleylacetic acid  (intracellular)
   Genes: cce_1445 or cce_3136